Gut microbiome atlas model msp_0625: Nicotinate and nicotinamide metabolism
Organism: Firmicutes bacterium CAG:646 (metagenomic species pangenome msp_0625)
16 reactions.
The model file names no subsystems; reactions are grouped by the subsystem or pathway that their identifiers have in BiGG, VMH, KEGG or MetaCyc, so a group may be only a fragment of its pathway.

- H2O + NAD → AMP + Nicotinamide ribonucleotide in the cytosol. NAD+ phosphohydrolase (EC 3.6.1.22, 3.6.1.9), no gene assigned.
- ATP + Nicotinamide ribonucleotide ⇌ NAD + PPi in the cytosol. ATP:nicotinamide-nucleotide adenylyltransferase (EC 2.7.7.1, 2.7.7.18), no gene assigned.
- H2O + Nicotinamide ribonucleotide → NH3 + Nicotinate ribonucleotide in the cytosol. Nicotinamide-D-ribonucleotide amidohydrolase (EC 3.5.1.42), no gene assigned.
- PPi + Nicotinate ribonucleotide ⇌ H+ + PRPP + Niacin in the cytosol. Nicotinate D-ribonucleotide:pyrophosphate phosphoribosyltransferase (EC 2.4.2.11), no gene assigned.
- CO2 + PPi + Nicotinate ribonucleotide ⇌ 2 H+ + PRPP + Quinolinate in the cytosol. Nicotinate-nucleotide:pyrophosphate phosphoribosyltransferase (EC 2.4.2.19), no gene assigned.
- Phosphate + Nicotinate D-ribonucleoside ⇌ Niacin + Ribose 1-phosphate in the cytosol. Nicotinate D-ribonucleoside:orthophosphate ribosyltransferase (EC 2.4.2.1), no gene assigned.
- Phosphate + N-Ribosylnicotinamide ⇌ Nicotinamide + Ribose 1-phosphate in the cytosol. N-Ribosylnicotinamide:orthophosphate ribosyltransferase (EC 2.4.2.1), no gene assigned.
- H2O + Nicotinamide → NH3 + Niacin in the cytosol. Nicotinamide amidohydrolase (EC 3.5.1.19), no gene assigned.
- ATP + Nicotinate ribonucleotide ⇌ PPi + Deamido-NAD in the cytosol. ATP:nicotinamide-nucleotide adenylyltransferase (EC 2.7.7.1, 2.7.7.18), no gene assigned.
- ATP + NH3 + Deamido-NAD → NAD + PPi + AMP in the cytosol. Deamino-NAD+:ammonia ligase (AMP-forming) (EC 6.3.1.5), no gene assigned.
- H2O + ATP + L-Glutamine + Deamido-NAD → NAD + PPi + AMP + L-Glutamate in the cytosol. Deamido-NAD+:L-glutamine amido-ligase (AMP-forming) (EC 6.3.5.1), no gene assigned.
- H2O + Deamido-NAD → AMP + Nicotinate ribonucleotide in the cytosol. Deamino-NAD+ nucleotidohydrolase (EC 3.6.1.9, 3.6.1.22), no gene assigned.
- ATP + NAD → NADP + ADP in the cytosol. ATP:NAD+ 2'-phosphotransferase (EC 2.7.1.23), no gene assigned.
- O2 + L-Aspartate → H2O2 + H+ + Iminoaspartate in the cytosol. L-aspartate oxidase (EC 1.4.3.16), no gene assigned.
- Glycerone-phosphate + Iminoaspartate → 2 H2O + Phosphate + H+ + Quinolinate in the cytosol. quinolinate synthase (EC 2.5.1.72), no gene assigned.
- 2,3-Dimethylmalate ⇌ H2O + Dimethylmaleic acid in the cytosol. 2,3-Dimethylmalate hydro-lyase (EC 4.2.1.85), no gene assigned.